Cardiolipin Biosynthesis CL(i-14:0/i-16:0/a-13:0/i-21:0)[rac] (PW544562)

Organism: Mus musculus
Category: Metabolic
Propagated by homology from PW464009

Summary:
Cardiolipin (CL) is an important component of the inner mitochondrial membrane where it constitutes about 20% of the total lipid composition. It is essential for the optimal function of numerous enzymes that are involved in mitochondrial energy metabolism (Wikipedia). Cardiolipin biosynthesis occurs mainly in the mitochondria, but there also exists an alternative synthesis route for CDP-diacylglycerol that takes place in the endoplasmic reticulum. This second route may supplement this pathway. All membrane-localized enzymes are coloured dark green in the image. First, dihydroxyacetone phosphate (or glycerone phosphate) from glycolysis is used by the cytosolic enzyme glycerol-3-phosphate dehydrogenase [NAD(+)] to synthesize sn-glycerol 3-phosphate. Second, the mitochondrial outer membrane enzyme glycerol-3-phosphate acyltransferase esterifies an acyl-group to the sn-1 position of sn-glycerol 3-phosphate to form 1-acyl-sn-glycerol 3-phosphate (lysophosphatidic acid or LPA). Third, the enzyme 1-acyl-sn-glycerol-3-phosphate acyltransferase converts LPA into phosphatidic acid (PA or 1,2-diacyl-sn-glycerol 3-phosphate) by esterifying an acyl-group to the sn-2 position of the glycerol backbone. PA is then transferred to the inner mitochondrial membrane to continue cardiolipin synthesis. Fourth, magnesium-dependent phosphatidate cytidylyltransferase catalyzes the conversion of PA into CDP-diacylglycerol. Fifth, CDP-diacylglycerol--glycerol-3-phosphate 3-phosphatidyltransferase synthesizes phosphatidylglycerophosphate (PGP). Sixth, phosphatidylglycerophosphatase and protein-tyrosine phosphatase dephosphorylates PGP to form phosphatidylglycerol (PG). Last, cardiolipin synthase catalyzes the synthesis of cardiolipin by transferring a phosphatidyl group from a second CDP-diacylglycerol to PG. It requires a divalent metal cation cofactor.

Reactions among these elements:
1. Dihydroxyacetone phosphate + NADH => Glycerol 3-phosphate + NAD; enzyme: Glycerol-3-phosphate dehydrogenase [NAD(+)], cytoplasmic (Gpd1)
2. Isotetradecanoyl-CoA + Glycerol 3-phosphate => Coenzyme A + LysoPA(i-14:0/0:0); enzyme: Glycerol-3-phosphate acyltransferase
3. LysoPA(i-14:0/0:0) + Isohexadecanoyl-CoA => PA(i-14:0/i-16:0) + Coenzyme A; enzyme: 1-Acyl-sn-glycerol-3-phosphate acyltransferase epsilon
4. Cytidine triphosphate + PA(i-14:0/i-16:0) => Pyrophosphate + CDP-DG(i-14:0/i-16:0); enzyme: Phosphatidate cytidylyltransferase 2
5. CDP-DG(i-14:0/i-16:0) + Glycerol 3-phosphate => PGP(i-14:0/i-16:0) + Cytidine monophosphate; enzyme: CDP-diacylglycerol--glycerol-3-phosphate 3-phosphatidyltransferase, mitochondrial

Proteins:
Glycerol-3-phosphate dehydrogenase [NAD(+)], cytoplasmic (Gpd1, P13707); Glycerol-3-phosphate dehydrogenase [NAD(+)], cytoplasmic (Gpd1, Q5DTS5); 1-Acyl-sn-glycerol-3-phosphate acyltransferase epsilon (Agpat5, Q9D1E8); 1-acyl-sn-glycerol-3-phosphate acyltransferase epsilon (Agpat5, Q8CGN6); Phosphatidate cytidylyltransferase 2 (Cds2, Q99L43); Phosphatidate cytidylyltransferase 2 (Cds2, Q6NSU1); CDP-diacylglycerol--glycerol-3-phosphate 3-phosphatidyltransferase, mitochondrial (Pgs1, Q8BHF7); CDP-diacylglycerol--glycerol-3-phosphate 3-phosphatidyltransferase, mitochondrial (Pgs1, Q8R4R7); Phosphatidylglycerophosphatase and protein-tyrosine phosphatase 1 (Ptpmt1, Q66GT5); Phosphatidylglycerophosphatase and protein-tyrosine phosphatase 1 (Ptpmt1, Q9D622); Glycerol-3-phosphate acyltransferase; Cardiolipin synthase

Genes in the diagram:
Gpam, Crls1

Metabolites:
CDP-DG(a-13:0/i-21:0); CDP-DG(i-14:0/i-16:0); Coenzyme A; Cytidine monophosphate; Cytidine triphosphate; Dihydroxyacetone phosphate; Glycerol 3-phosphate; Hydrogen Ion; Isohexadecanoyl-CoA; Isotetradecanoyl-CoA; LysoPA(i-14:0/0:0); NAD; NADH; PA(i-14:0/i-16:0); PG(16:0/16:0); PGP(i-14:0/i-16:0); Phosphate; Pyrophosphate; Water